Organism: Saccharomyces cerevisiae S288C
Source: YMDB

Reactions of these enzymes among the pathway's metabolites:
1. PA(14:1(11Z)/14:1(9Z)) + Hydrogen Ion + Cytidine triphosphate => Pyrophosphate + CDP-DG(14:1(11Z)/14:1(9Z)); enzyme: Phosphatidate cytidylyltransferase (CDS1), Phosphatidate cytidylyltransferase, mitochondrial (TAM41)
2. CDP-DG(14:1(11Z)/14:1(9Z)) + Glycerol 3-phosphate => PGP(16:0/16:0) + Hydrogen Ion + Cytidine monophosphate; enzyme: CDP-diacylglycerol--glycerol-3-phosphate 3-phosphatidyltransferase (PGS1)
3. PGP(16:0/16:0) + water => phosphate + PG(16:0/16:0); enzyme: Phosphatidylglycerophosphatase GEP4, mitochondrial (GEP4)
4. PG(16:0/16:0) + CDP-DG(15:0/25:1(11Z)) => Cytidine monophosphate + Hydrogen Ion + CL(14:1(11Z)/14:1(9Z)/15:0/25:1(11Z)); enzyme: Cardiolipin synthase (CRD1)
5. CL(14:1(11Z)/14:1(9Z)/15:0/25:1(11Z)) => 1-MLCL(0:0/16:0/16:0/16:0); enzyme: Cld1p (N1P9W4)
6. 2-MLCL(16:0/16:0/16:0/0:0) => CL(14:1(11Z)/14:1(9Z)/15:0/25:1(11Z)); enzyme: Taz1p (N1NWI7)

Proteins:
Probable 1-acyl-sn-glycerol-3-phosphate acyltransferase (SLC1, YDL052C, P33333); Glycerol-3-phosphate O-acyltransferase 1 (GPT1, YBL011W, P32784); Glycerol-3-phosphate O-acyltransferase 2 (GPT2, YKR067W, P36148); Lysophospholipid acyltransferase (ALE1, YOR175C, Q08548); CDP-diacylglycerol--glycerol-3-phosphate 3-phosphatidyltransferase (PGS1, YCL004W, P25578); Phosphatidate cytidylyltransferase (CDS1, YBR029C, P38221); Cardiolipin synthase (CRD1, YDL142C, Q07560); Lipase 5 (TGL5, YOR081C, Q12043); Lipase 4 (TGL4, YKR089C, P36165); Phosphatidylglycerophosphatase GEP4, mitochondrial (GEP4, YHR100C, P38812); Taz1p (N1NWI7); Cld1p (N1P9W4); Mitochondrial distribution and morphology protein 35 (MDM35, YKL053C-A, O60200); Mitochondrial distribution and morphology protein 10 (MDM10, YAL010C, P18409); Maintenance of mitochondrial morphology protein 1 (MMM1, YLL006W, P41800); Mitochondrial distribution and morphology protein 34 (MDM34, YGL219C, P53083); Phosphatidate cytidylyltransferase, mitochondrial (TAM41, YGR046W, P53230); Protein UPS1, mitochondrial (UPS1, YLR193C, Q05776); Lysophosphatidic acid:oleoyl-CoA acyltransferase 1 (LOA1, YPR139C, Q06508); Mitochondrial distribution and morphology protein 12 (MDM12, YOL009C, Q92328)

Metabolites:
Coenzyme A; Glycerol 3-phosphate; Pyrophosphate; LPA(16:0/0:0); Cytidine triphosphate; Palmityl-CoA; Dihydroxyacetone phosphate; Cytidine monophosphate; NADPH; NADP; hexadec-2-enoyl-CoA; palmitoyl-CoA; hydron; water; phosphate; PA(16:0/16:1(9Z)); CL(14:1(11Z)/14:1(9Z)/15:0/25:1(11Z)); 1-MLCL(0:0/16:0/16:0/16:0); 2-MLCL(16:0/16:0/16:0/0:0); CDP-DG(14:1(11Z)/14:1(9Z)); CDP-DG(15:0/25:1(11Z)); PA(14:1(11Z)/14:1(9Z)); PGP(16:0/16:0); PG(16:0/16:0); Glycerone phosphate

Pathway: Cardiolipin Biosynthesis CL(14:1(11Z)/14:1(9Z)/15:0/25:1(11Z)) (PW009545)